Arnold2014_WT_cold_Loopless_Rmin (HAHerrmann/FluxSamplingCol0Fum2), a genome-scale metabolic model of Arabidopsis thaliana: subsystems with one or two reactions

- ATP + Glucose → ADP + Glucose 6-phosphate + H+, proton in the cytosol. Hexokinase (EC 2.7.1.1), encoded by HXK2. Closed in the default model.
Subsystem: starch degradation, sucrose degradation

- Fructose 6-phosphate ⇌ Glucose 6-phosphate in the cytosol. G6P isomerase (EC 5.3.1.9), encoded by 2*(PGI1 or AT5G42740).
Subsystem: sucrose synthesis, sucrose degradation, gluconeogenesis

- Glucose 6-phosphate ⇌ Glucose 1-phosphate in the cytosol. Phosphoglucomutase (EC 5.4.2.2), encoded by PGM3 or PGM2 or PGM.
Subsystem: sucrose synthesis, sucrose degradation

- Uridine triphosphate + Glucose 1-phosphate + H+, proton ⇌ UDP-Glucose + Diphosphate, Pyrophosphate in the cytosol. UDPG pyrophosphorylase (EC 2.7.7.9), encoded by UGP2 or UGP1.
Subsystem: sucrose synthesis, sucrose degradation, pyrophosphate recycling

- UDP-Glucose + Glucose 6-phosphate → Uridine diphosphate + Trehalose 6-phosphate in the cytosol. UDPG:G6P glucosyltransferase (EC 2.4.1.15), encoded by TPS10 or TPS11 or TPS1 or TPS2 or TPS3 or TPS7.
- H2O, water + Trehalose 6-phosphate → Orthophosphate + Trehalose in the cytosol. Tre phosphatase (EC 3.1.3.12), encoded by TPPC or TPPD or TPPE or TPPF or TPPG or TPPH or TPPJ.
Subsystem: trehalose synthesis

- NAD+ + Dihydrolipoamide → NADH + Lipoamide + H+, proton in the mitochondrion. DHL dehydrogenase (EC 1.8.1.4), encoded by 2*(mtLPD1 or mtLPD2). Closed in the default model.
Subsystem: pyruvate decarboxylation, tricarboxylic acid cycle

- Succinate + Ubiquinone → Ubiquinol + Fumarate in the mitochondrion. SCA dehydrogenase (Q) (EC 1.3.5.1), encoded by (SDH1-1 or SDH1-2) and (SDH2-1 or SDH2-2 or SDH2-3) and (SDH3-1 or SDH3-2) and SDH4 and SDH5 and SDH6 and (SDH7 or SDH7) and SDH8.
Subsystem: tricarboxylic acid cycle, oxidative phosphorylation

- Glyoxylate + Glutamate → Glycine + alpha-Ketoglutarate, 2-Oxoglutarate in the peroxisome. Glu:GLX aminotransferase (EC 2.6.1.4), encoded by GGT1 or AOAT2.
- Serine + Glyoxylate → Glycine + Hydroxypyruvate in the peroxisome. Ser:GLX aminotransferase (EC 2.6.1.45), encoded by 2*(AGT).
Subsystem: photorespiration, glycine synthesis

- ATP + Ribose 5-phosphate → 5-Phosphoribosyl 1-pyrophosphate + H+, proton + Adenosine 5-phosphate in the chloroplast. R5P diphosphokinase (EC 2.7.6.1), encoded by AT2G35390 or PRS2 or PRS3 or AT2G44530.
Subsystem: PRPP synthesis

- Citrate + CoA + ATP → ADP + Orthophosphate + Oxaloacetate + Acetyl-Coenzyme A in the cytosol. ATP-Cit lyase (EC 2.3.3.8), encoded by 4*(ACLA-1 or ACLA-2 or ACLA-3) and 4*(ACLB-1 orAT5G49460). Closed in the default model.
- CoA + ATP + Acetate → Diphosphate, Pyrophosphate + Acetyl-Coenzyme A + Adenosine 5-phosphate + H+, proton in the chloroplast. A-CoA synthetase (EC 6.2.1.1), encoded by ACS.
Subsystem: actyl-coenzyme A synthesis

- ATP + Acetyl-Coenzyme A + Bicarbonate → Orthophosphate + H+, proton + ADP + Malonyl-Coenzyme A in the chloroplast. A-CoA carboxylase (EC 6.4.1.2), encoded by (CAC1 or BCCP2) and CAC2 and 2*(CAC3) and 2*(accD).
- Acyl-carrier protein + Malonyl-Coenzyme A → Malonyl-acyl-carrier-protein + CoA in the chloroplast. M-CoA:ACP malonyltransferase (EC 2.3.1.39), encoded by EMB3147.
Subsystem: fatty acid synthesis

- NADPH + Oxidized thioredoxin → NADP+ + Reduced thioredoxin in the cytosol. Thioredoxin reductase (EC 1.8.1.9), encoded by 2*(NTRB or NTRA or NTRC).
Subsystem: TRX recycling

- H2O, water + CO2, carbon dioxide → H+, proton + Bicarbonate in the cytosol. HCO3 dehydratase (EC 4.2.1.1), encoded by (ACA5 or ACA3 or ACA4 or ACA6 or ACA2 or ACA1) or 8*(BCA3 or CA2).
- CO2, carbon dioxide + H2O, water → H+, proton + Bicarbonate in the chloroplast. HCO3 dehydratase (EC 4.2.1.1), encoded by (ACA4 or ACA7 or ACA1) or 8*(BCA3 or BCA4 or BCA6 or CA1 or CA2 or BCA5).
Subsystem: carbon fixation

- Bicarbonate + Glutamine + H2O, water + 2 ATP → Orthophosphate + 3 H+, proton + Glutamate + 2 ADP + Carbamoyl phosphate in the chloroplast. CBP synthase (EC 6.3.5.5), encoded by CARA and CARB.
Subsystem: arginine synthesis, UMP synthesis

- Malate → H2O, water + Fumarate in the cytosol. Fum hydratase (EC 4.2.1.2), encoded by FUM2.
Subsystem: arginine synthesis, IMP synthesis, AMP synthesis

- Aspartate + H2O, water + ATP + Glutamine → H+, proton + Glutamate + Adenosine 5-phosphate + Diphosphate, Pyrophosphate + Asparagine in the cytosol. Asn synthase (EC 6.3.5.4), encoded by ASN2 or ASN3 or ASN1.
Subsystem: asparagine synthesis, lysine synthesis, methionine synthesis

- ThPP, Thiamine pyrophosphate + H+, proton + Pyruvate → CO2, carbon dioxide + 2-(alpha-Hydroxyethyl)thiamine diphosphate in the chloroplast. AL synthase (EC 2.2.1.6, 1.2.4.1), encoded by 2*(CSR1).
Subsystem: isoleucine synthesis, leucine synthesis, valine synthesis

- Aspartate + ATP → ADP + Aspartyl-4-phosphate in the chloroplast. Asp kinase (EC 2.7.2.4), encoded by 4*(AK-HSDH II or AK-HSDH I or AK-LYS1 or AK3 or CARAB-AK-LYS).
Subsystem: lysine synthesis, methionine synthesis, threonine synthesis

- NADH + 5,10-Methylenetetrahydrofolate → NAD+ + 5-Methyltetrahydrofolate in the cytosol. 5M-THF oxidoreductase (EC 1.5.1.20), encoded by 2*(MTHFR2 or MTHFR1). Closed in the default model.
- 5,10-Methylenetetrahydrofolate + H2O, water + Glycine ⇌ 5,6,7,8-Tetrahydrofolate + Serine in the cytosol. Gly hydroxymethyltransferase (EC 2.1.2.1), encoded by 4*(SHM4 or EDA36 or SHM6 or SHM7 or SHM1 or SHM2).
Subsystem: methionine synthesis, THF recycling

- Chorismate → Prephenate in the chloroplast. CHR mutase (EC 5.4.99.5), encoded by CM1 or CM2 or CM3.
- Prephenate + Glutamate ⇌ Arogenate + alpha-Ketoglutarate, 2-Oxoglutarate in the chloroplast. Glu:PRE aminotransferase (EC 2.6.1.79), encoded by AAT.
Subsystem: phenylalanine synthesis, tyrosine synthesis

- Arogenate + H+, proton → CO2, carbon dioxide + H2O, water + Phenylalanine in the chloroplast. AGN dehydratase (EC 4.2.1.91), encoded by ADT6 or ADT2 or ADT1 or PD1 or ADT4 or ADT5. Closed in the default model.
Subsystem: phenylalanine synthesis

- Serine → Pyruvate + Ammonia in the cytosol. Ser racemase (EC 4.3.1.18), encoded by SR. Closed in the default model.
Subsystem: serine racemization

- O-Phosphohomoserine + H2O, water → Threonine + Orthophosphate in the chloroplast. Threonine synthase (EC 4.2.3.1), encoded by 2*(MTO2 or AT1G72810).
Subsystem: threonine synthesis

- Arogenate + NADP+ → CO2, carbon dioxide + NADPH + Tyrosine in the chloroplast. AGN dehydrogenase (EC 1.3.1.78), encoded by AT1G15710.
Subsystem: tyrosine synthesis

- 3-Methyl-2-oxobutanoate + Glutamate ⇌ alpha-Ketoglutarate, 2-Oxoglutarate + Valine in the chloroplast. B.-chain-aa transaminase (EC 2.6.1.42), encoded by BCAT3 or BCAT-2 or ATBCAT-5.
Subsystem: valine synthesis

- Inosine 5-phosphate + Guanosine triphosphate + Aspartate → Orthophosphate + H+, proton + N6-(1,2-Dicarboxyethyl)-AMP + Guanosine diphosphate in the chloroplast. Adenylo-SCA synthase (EC 6.3.4.4), encoded by 2*(ADSS).
- N6-(1,2-Dicarboxyethyl)-AMP → Adenosine 5-phosphate + Fumarate in the chloroplast. Adenylo-SCA lyase (EC 4.3.2.2), encoded by AT4G18440 or AT1G36280.
Subsystem: AMP synthesis

- Uridine triphosphate + H2O, water + ATP + Glutamine → 2 H+, proton + Cytidine triphosphate + Glutamate + ADP + Orthophosphate in the cytosol. CTP synthase (EC 6.3.4.2), encoded by emb2742 or AT4G02120 or AT4G20320 or AT2G34890 or AT1G30820.
Subsystem: CTP synthesis